Pathway: Metabolic pathways - Aequorivita sublithincola (part 4 of 5)
KEGG pathway asl01100
Organism: Aequorivita sublithincola (Prokaryotes > Bacteria > Bacteroidota > Aequorivita)
The steps and any description are KEGG's general ones. This genome's genes are matched to them by orthology.

## Further reactions
2-Oxo-3-hydroxy-4-phosphobutanoate <=> O-Phospho-4-hydroxy-L-threonine. O-Phospho-4-hydroxy-L-threonine + 2-Oxoglutarate <=> 2-Oxo-3-hydroxy-4-phosphobutanoate + L-Glutamate (R05085, EC 2.6.1.52). Catalysed by phosphoserine aminotransferase: Aeqsu_2781.
3-Amino-2-oxopropyl phosphate <=> Pyridoxine phosphate. 3-Amino-2-oxopropyl phosphate + 1-Deoxy-D-xylulose 5-phosphate <=> Pyridoxine phosphate + Orthophosphate + 2 H2O (R05838, EC 2.6.99.2). Catalysed by pyridoxine 5-phosphate synthase: Aeqsu_0837.
Pyridoxine phosphate <=> Pyridoxal phosphate. Pyridoxine phosphate + Oxygen <=> Hydrogen peroxide + Pyridoxal phosphate (R00278, EC 1.4.3.5). Catalysed by pyridoxamine 5'-phosphate oxidase: Aeqsu_2385.
IMP <=> Inosine. IMP + H2O <=> Inosine + Orthophosphate (R01126, EC 3.1.3.5). Catalysed by 5'/3'-nucleotidase: Aeqsu_0567.
AMP <=> Adenosine. AMP + H2O <=> Adenosine + Orthophosphate (R00183, EC 3.1.3.5). Catalysed by 5'/3'-nucleotidase: Aeqsu_0567.
Inosine <=> Hypoxanthine. Inosine + Orthophosphate <=> Hypoxanthine + alpha-D-Ribose 1-phosphate (R01863, EC 2.4.2.1). Catalysed by purine-nucleoside phosphorylase: Aeqsu_0676; purine-nucleoside phosphorylase: Aeqsu_0156.
Thiamin monophosphate <=> Thiamine. Thiamin monophosphate + H2O <=> Thiamine + Orthophosphate (R02135, EC 3.1.3.1, 3.1.3.100). Catalysed by alkaline phosphatase: Aeqsu_1733; ribosome biogenesis GTPase / thiamine phosphate phosphatase: Aeqsu_1849.
L-Tryptophan <=> Tryptamine. L-Tryptophan <=> Tryptamine + CO2 (R00685, EC 4.1.1.105, 4.1.1.28). Catalysed by aromatic-L-amino-acid/L-tryptophan decarboxylase: Aeqsu_0771.
2-trans,6-trans-Farnesal <=> Farnesoic acid. 2-trans,6-trans-Farnesal + NAD+ + H2O <=> Farnesoic acid + NADH + H+ (R08146, EC 1.2.1.3). Catalysed by aldehyde dehydrogenase (NAD+): Aeqsu_0230.
5-Hydroxyisourate <=> 5-Hydroxy-2-oxo-4-ureido-2,5-dihydro-1H-imidazole-5-carboxylate. 5-Hydroxyisourate + H2O <=> 5-Hydroxy-2-oxo-4-ureido-2,5-dihydro-1H-imidazole-5-carboxylate (R06601, EC 3.5.2.17). Catalysed by 5-hydroxyisourate hydrolase: Aeqsu_0095.
ADP-glucose <=> Amylose. ADP-glucose + Amylose <=> ADP + Amylose (R02421, EC 2.4.1.21). Catalysed by starch synthase: Aeqsu_1366.
(Gal)1 (GlcNAc)2 (S)1 <=> (Gal)1 (GlcNAc)1 (S)1. G13074 + H2O <=> G01391 + N-Acetyl-D-glucosamine (R07809, EC 3.2.1.52). Catalysed by hexosaminidase: Aeqsu_1088.
(Gal)1 (GlcNAc)2 (S)2 <=> (Gal)1 (GlcNAc)1 (S)1. G13073 + H2O <=> G01391 + N-Acetyl-D-glucosamine 6-sulfate (R07810, EC 3.2.1.52). Catalysed by hexosaminidase: Aeqsu_1088.
S-Adenosyl-L-homocysteine <=> S-Ribosyl-L-homocysteine. S-Adenosyl-L-homocysteine + H2O <=> S-Ribosyl-L-homocysteine + Adenine (R00194, EC 3.2.2.9). Catalysed by adenosylhomocysteine nucleosidase: Aeqsu_0346.
7,8-Dihydroneopterin 3'-triphosphate <=> 6-Pyruvoyltetrahydropterin. 7,8-Dihydroneopterin 3'-triphosphate <=> 6-Pyruvoyltetrahydropterin + Triphosphate (R04286, EC 4.2.3.12). Catalysed by 6-pyruvoyltetrahydropterin/6-carboxytetrahydropterin synthase: Aeqsu_1061, Aeqsu_2020, Aeqsu_2138.
L-Tyrosine <=> Tyramine. L-Tyrosine <=> Tyramine + CO2 (R00736, EC 4.1.1.28). Catalysed by aromatic-L-amino-acid/L-tryptophan decarboxylase: Aeqsu_0771.
Ammonia <=> L-Glutamine. ATP + L-Glutamate + Ammonia <=> ADP + Orthophosphate + L-Glutamine (R00253, EC 6.3.1.2). Catalysed by glutamine synthetase: Aeqsu_0411.
(2R)-3-Sulfolactate <=> 3-Sulfopyruvate. (2R)-3-Sulfolactate + NAD+ <=> 3-Sulfopyruvate + NADH + H+ (R07136, EC 1.1.1.37). Catalysed by malate dehydrogenase: Aeqsu_0584.
3-Dehydrosphinganine <=> Sphinganine. Sphinganine + NADP+ <=> 3-Dehydrosphinganine + NADPH + H+ (R02978, EC 1.1.1.102). Catalysed by 3-dehydrosphinganine reductase: Aeqsu_2469.
1-Dephospho-KDO2-lipid A <=> 1-PEtN-KDO2-lipid A. Phosphatidylethanolamine + 1-Dephospho-KDO2-lipid A <=> Diacylglycerol + 1-PEtN-KDO2-lipid A (R12202, EC 2.7.8.43). Catalysed by lipid A ethanolaminephosphotransferase: Aeqsu_3187.
L-Serine <=> Pyruvate. L-Serine <=> Pyruvate + Ammonia (R00220, EC 4.3.1.17). Catalysed by L-serine dehydratase: Aeqsu_2573.
3-Aminopropanal <=> beta-Alanine. 3-Aminopropanal + NAD+ + H2O <=> beta-Alanine + NADH + H+ (R00904, EC 1.2.1.3). Catalysed by aldehyde dehydrogenase (NAD+): Aeqsu_0230.
L-Histidine <=> Hercynine. L-Histidine + 3 S-Adenosyl-L-methionine + H+ <=> Hercynine + 3 S-Adenosyl-L-homocysteine (R01169, EC 2.1.1.44). Catalysed by L-histidine Nalpha-methyltransferase: Aeqsu_0715.
UDP-2-acetamido-2-deoxy-alpha-D-ribo-hex-3-uluronate <=> UDP-2-acetamido-3-amino-2,3-dideoxy-alpha-D-glucuronate. UDP-2-acetamido-2-deoxy-alpha-D-ribo-hex-3-uluronate + L-Glutamate <=> UDP-2-acetamido-3-amino-2,3-dideoxy-alpha-D-glucuronate + 2-Oxoglutarate (R10141, EC 2.6.1.98). Catalysed by UDP-2-acetamido-2-deoxy-ribo-hexuluronate aminotransferase: Aeqsu_0729.
N4-Acetylaminobutanal <=> 4-Acetamidobutanoate. N4-Acetylaminobutanal + NAD+ + H2O <=> 4-Acetamidobutanoate + NADH + H+ (R05050, EC 1.2.1.3). Catalysed by aldehyde dehydrogenase (NAD+): Aeqsu_0230.
5-Hydroxy-L-tryptophan <=> Serotonin. 5-Hydroxy-L-tryptophan <=> Serotonin + CO2 (R02701, EC 4.1.1.28). Catalysed by aromatic-L-amino-acid/L-tryptophan decarboxylase: Aeqsu_0771.
3,4-Dihydroxy-L-phenylalanine <=> Dopamine. 3,4-Dihydroxy-L-phenylalanine <=> Dopamine + CO2 (R02080, EC 4.1.1.28). Catalysed by aromatic-L-amino-acid/L-tryptophan decarboxylase: Aeqsu_0771.
(S)-Malate <=> Pyruvate + CO2. (S)-Malate + NADP+ <=> Pyruvate + CO2 + NADPH + H+ (R00216, EC 1.1.1.40). Catalysed by malate dehydrogenase (oxaloacetate-decarboxylating)(NADP+): Aeqsu_0888.
Sulfate <=> Adenylyl sulfate. ATP + Sulfate <=> Diphosphate + Adenylyl sulfate (R00529, EC 2.7.7.4). Catalysed by sulfate adenylyltransferase subunit 1: Aeqsu_2934; sulfate adenylyltransferase subunit 2: Aeqsu_2936.
Adenylyl sulfate <=> 3'-Phosphoadenylyl sulfate. ATP + Adenylyl sulfate <=> ADP + 3'-Phosphoadenylyl sulfate (R00509, EC 2.7.1.25). Catalysed by adenylylsulfate kinase: Aeqsu_2938.
UDP-alpha-D-galactose <=> UDP-glucose. UDP-glucose <=> UDP-alpha-D-galactose (R00291, EC 5.1.3.2). Catalysed by UDP-glucose 4-epimerase: Aeqsu_0727.
1-Acyl-sn-glycerol 3-phosphate <=> Phosphatidate. Phosphatidate + CoA <=> 1-Acyl-sn-glycerol 3-phosphate + Acyl-CoA (R02241, EC 2.3.1.51). Catalysed by 1-acyl-sn-glycerol-3-phosphate acyltransferase: Aeqsu_1288, Aeqsu_1337.
2,5-Dioxopentanoate <=> 2-Oxoglutarate. 2,5-Dioxopentanoate + NADP+ + H2O <=> 2-Oxoglutarate + NADPH + H+ (R00264, EC 1.2.1.3). Catalysed by aldehyde dehydrogenase (NAD+): Aeqsu_0230.
L-Ornithine <=> L-Glutamate 5-semialdehyde. L-Ornithine + 2-Oxoglutarate <=> L-Glutamate 5-semialdehyde + L-Glutamate (R00667, EC 2.6.1.13). Catalysed by ornithine--oxo-acid transaminase: Aeqsu_2849.
4-Amino-5-hydroxymethyl-2-methylpyrimidine diphosphate + 4-Methyl-5-(2-phosphooxyethyl)thiazole <=> Thiamin monophosphate. 4-Amino-5-hydroxymethyl-2-methylpyrimidine diphosphate + 4-Methyl-5-(2-phosphooxyethyl)thiazole <=> Diphosphate + Thiamin monophosphate (R03223, EC 2.5.1.3). Catalysed by thiamine-phosphate pyrophosphorylase: Aeqsu_2684.
alpha-Carotene <=> Zeinoxanthin. alpha-Carotene + 2 Reduced ferredoxin + H+ + Oxygen <=> Zeinoxanthin + 2 Oxidized ferredoxin + H2O (R07530, EC 1.14.15.24). Catalysed by beta-carotene 3-hydroxylase: Aeqsu_0297.
Canthaxanthin <=> Phoenicoxanthin. Canthaxanthin + 2 Reduced ferredoxin + H+ + Oxygen <=> Phoenicoxanthin + 2 Oxidized ferredoxin + H2O (R07568, EC 1.14.15.24). Catalysed by beta-carotene 3-hydroxylase: Aeqsu_0297.
Phoenicoxanthin <=> Astaxanthin. Phoenicoxanthin + 2 Reduced ferredoxin + H+ + Oxygen <=> Astaxanthin + 2 Oxidized ferredoxin + H2O (R07572, EC 1.14.15.24). Catalysed by beta-carotene 3-hydroxylase: Aeqsu_0297.
1,6-Anhydro-N-acetyl-beta-muramate <=> N-Acetylmuramic acid 6-phosphate. ATP + 1,6-Anhydro-N-acetyl-beta-muramate + H2O <=> ADP + N-Acetylmuramic acid 6-phosphate (R12755, EC 2.7.1.170). Catalysed by anhydro-N-acetylmuramic acid kinase: Aeqsu_1701.
alpha-D-Glucose 6-phosphate <=> D-Glucose 1-phosphate. D-Glucose 1-phosphate <=> alpha-D-Glucose 6-phosphate (R00959, EC 5.4.2.2). Catalysed by phosphoglucomutase: Aeqsu_2435.
L-Arogenate <=> L-Phenylalanine. L-Arogenate <=> L-Phenylalanine + H2O + CO2 (R00691, EC 4.2.1.51). Catalysed by prephenate dehydratase: Aeqsu_1847.
D-Glucose 1-phosphate <=> D-Glucose 6-phosphate (R08639, EC 5.4.2.2). Catalysed by phosphoglucomutase: Aeqsu_2435.
Hexadecanoic acid <=> Palmitoyl-CoA. ATP + Hexadecanoic acid + CoA <=> AMP + Palmitoyl-CoA + Diphosphate (R01280, EC 6.2.1.3). Catalysed by long-chain-fatty-acid---CoA ligase: Aeqsu_3023.
D-Ribose 5-phosphate <=> 5-Phospho-alpha-D-ribose 1-diphosphate. ATP + D-Ribose 5-phosphate <=> AMP + 5-Phospho-alpha-D-ribose 1-diphosphate (R01049, EC 2.7.6.1). Catalysed by ribose-phosphate pyrophosphokinase: Aeqsu_1024.
2-Oxoadipate <=> Glutaryl-CoA. 2-Oxoadipate + CoA + NAD+ <=> Glutaryl-CoA + CO2 + NADH + H+ (R01933, EC 1.2.1.-). Catalysed by dihydrolipoyl dehydrogenase: Aeqsu_2621, Aeqsu_3053; 2-oxoglutarate dehydrogenase E2 component (dihydrolipoamide succinyltransferase): Aeqsu_1436, Aeqsu_1791, Aeqsu_2086.
Malonyl-[acyl-carrier protein] + Hexadecanoyl-[acp] <=> 3-Oxostearoyl-[acp]. Hexadecanoyl-[acp] + Malonyl-[acyl-carrier protein] <=> 3-Oxostearoyl-[acp] + Acyl-carrier protein + CO2 (R07762, EC 2.3.1.179, 2.3.1.41). Catalysed by 3-oxoacyl-[acyl-carrier-protein] synthase I: Aeqsu_0924, Aeqsu_0936, Aeqsu_2709; 3-oxoacyl-[acyl-carrier-protein] synthase II: Aeqsu_0920, Aeqsu_1078.
3-Oxostearoyl-[acp] <=> (3R)-3-Hydroxyoctadecanoyl-[acyl-carrier protein]. 3-Oxostearoyl-[acp] + NADPH + H+ <=> (3R)-3-Hydroxyoctadecanoyl-[acyl-carrier protein] + NADP+ (R07763, EC 1.1.1.100). Catalysed by 3-oxoacyl-[acyl-carrier protein] reductase: Aeqsu_0033, Aeqsu_0474, Aeqsu_0937, Aeqsu_2655.
(3R)-3-Hydroxyoctadecanoyl-[acyl-carrier protein] <=> (2E)-Octadecenoyl-[acp]. (3R)-3-Hydroxyoctadecanoyl-[acyl-carrier protein] <=> (2E)-Octadecenoyl-[acp] + H2O (R07764, EC 2.3.1.-, 4.2.1.-). Catalysed by 3-hydroxyacyl-[acyl-carrier-protein] dehydratase: Aeqsu_0915, Aeqsu_0931, Aeqsu_2710.
(2E)-Octadecenoyl-[acp] <=> Octadecanoyl-[acyl-carrier protein]. (2E)-Octadecenoyl-[acp] + NADH + H+ <=> Octadecanoyl-[acyl-carrier protein] + NAD+ (R07765, EC 1.3.1.9). Catalysed by enoyl-[acyl-carrier protein] reductase I: Aeqsu_3227; enoyl-[acyl-carrier protein] reductase II: Aeqsu_0051.
Octanoic acid <=> [Lipoyl-carrier protein E2]-N6-octanoyl-L-lysine. ATP + Octanoic acid + Lipoyl-carrier protein E2 <=> [Lipoyl-carrier protein E2]-N6-octanoyl-L-lysine + AMP + Diphosphate (R12429, EC 6.3.1.20). Catalysed by lipoate---protein ligase: Aeqsu_2900.
Links beta-Carotene and Zeaxanthin. beta-Carotene + 4 Reduced ferredoxin + 2 H+ + 2 Oxygen <=> Zeaxanthin + 4 Oxidized ferredoxin + 2 H2O (R09747, EC 1.14.15.24). Catalysed by beta-carotene 3-hydroxylase: Aeqsu_0297.
CoA <=> Acyl-carrier protein. CoA + Apo-[acyl-carrier protein] <=> Adenosine 3',5'-bisphosphate + Acyl-carrier protein (R01625, EC 2.7.8.-). Catalysed by 4'-phosphopantetheinyl transferase: Aeqsu_1390.
Acyl-carrier protein <=> Pantetheine 4'-phosphate. Acyl-carrier protein + H2O <=> Pantetheine 4'-phosphate + Apo-[acyl-carrier protein] (R01623, EC 3.1.4.14). Catalysed by acyl carrier protein phosphodiesterase: Aeqsu_2953.
Hexadecanoyl-[acp] <=> Hexadecenoyl-[acyl-carrier protein]. Hexadecanoyl-[acp] + 2 Reduced ferredoxin + Oxygen + 2 H+ <=> Hexadecenoyl-[acyl-carrier protein] + 2 Oxidized ferredoxin + 2 H2O (R08161, EC 1.14.19.2). Catalysed by acyl-[acyl-carrier protein] desaturase: Aeqsu_1101.
Acetoacetyl-CoA <=> Acetoacetate. Succinyl-CoA + Acetoacetate <=> Succinate + Acetoacetyl-CoA (R00410, EC 2.8.3.5). Catalysed by 3-oxoacid CoA-transferase subunit A: Aeqsu_1327; 3-oxoacid CoA-transferase subunit B: Aeqsu_1326.
Acetoacetyl-CoA <=> (S)-3-Hydroxybutanoyl-CoA. (S)-3-Hydroxybutanoyl-CoA + NADP+ <=> Acetoacetyl-CoA + NADPH + H+ (R01976, EC 1.1.1.157). Catalysed by 3-hydroxybutyryl-CoA dehydrogenase: Aeqsu_1782, Aeqsu_3212.
3-Oxopropanoate <=> beta-Alanine. beta-Alanine + 2-Oxoglutarate <=> 3-Oxopropanoate + L-Glutamate (R00908, EC 2.6.1.19). Catalysed by 4-aminobutyrate aminotransferase / (S)-3-amino-2-methylpropionate transaminase / 5-aminovalerate transaminase: Aeqsu_2892.
Propanoyl-CoA <=> 2-Methylacetoacetyl-CoA. Propanoyl-CoA + Acetyl-CoA <=> CoA + 2-Methylacetoacetyl-CoA (R00927, EC 2.3.1.16). Catalysed by acetyl-CoA acyltransferase: Aeqsu_3032.
L-Glutamate <=> L-Glutamine. L-Glutamine + H2O <=> L-Glutamate + Ammonia (R00256, EC 3.5.1.2, 6.3.5.5). Catalysed by glutaminase: Aeqsu_2190; carbamoyl-phosphate synthase large subunit: Aeqsu_3010; carbamoyl-phosphate synthase small subunit: Aeqsu_1935.
2-Oxoglutaramate <=> 2-Oxoglutarate. 2-Oxoglutaramate + H2O <=> 2-Oxoglutarate + Ammonia (R00269, EC 3.5.1.3). Catalysed by omega-amidase: Aeqsu_1386.
L-Glutamate <=> D-Glutamate (R00260, EC 5.1.1.3). Catalysed by glutamate racemase: Aeqsu_0845.
L-Glutamate <=> (S)-1-Pyrroline-5-carboxylate. (S)-1-Pyrroline-5-carboxylate + NAD+ + 2 H2O <=> L-Glutamate + NADH + H+ (R00707, EC 1.2.1.88). Catalysed by 1-pyrroline-5-carboxylate dehydrogenase: Aeqsu_0509.
2-Oxoglutarate <=> L-Glutamate. L-Glutamate + NAD+ + H2O <=> 2-Oxoglutarate + Ammonia + NADH + H+ (R00243, EC 1.4.1.3). Catalysed by glutamate dehydrogenase (NAD(P)+): Aeqsu_1470.
(4R)-4-Hydroxy-2-oxoglutarate <=> L-erythro-4-Hydroxyglutamate. L-erythro-4-Hydroxyglutamate + 2-Oxoglutarate <=> (4R)-4-Hydroxy-2-oxoglutarate + L-Glutamate (R05052, EC 2.6.1.1). Catalysed by aspartate aminotransferase: Aeqsu_0451, Aeqsu_0519.
L-erythro-4-Hydroxyglutamate <=> L-1-Pyrroline-3-hydroxy-5-carboxylate. L-1-Pyrroline-3-hydroxy-5-carboxylate + NAD+ + 2 H2O <=> L-erythro-4-Hydroxyglutamate + NADH + H+ (R04444, EC 1.2.1.88). Catalysed by 1-pyrroline-5-carboxylate dehydrogenase: Aeqsu_0509.
L-erythro-4-Hydroxyglutamate <=> L-1-Pyrroline-3-hydroxy-5-carboxylate. L-1-Pyrroline-3-hydroxy-5-carboxylate + NADP+ + 2 H2O <=> L-erythro-4-Hydroxyglutamate + NADPH + H+ (R04445, EC 1.2.1.88). Catalysed by 1-pyrroline-5-carboxylate dehydrogenase: Aeqsu_0509.
L-erythro-4-Hydroxyglutamate <=> L-4-Hydroxyglutamate semialdehyde. L-erythro-4-Hydroxyglutamate + NADH + H+ <=> L-4-Hydroxyglutamate semialdehyde + NAD+ + H2O (R05051, EC 1.2.1.88). Catalysed by 1-pyrroline-5-carboxylate dehydrogenase: Aeqsu_0509.
Glycine <=> L-2-Amino-3-oxobutanoic acid. Acetyl-CoA + Glycine <=> CoA + L-2-Amino-3-oxobutanoic acid (R00371, EC 2.3.1.29). Catalysed by glycine C-acetyltransferase: Aeqsu_1070, Aeqsu_2813.
Glycine <=> L-Threonine. L-Threonine <=> Glycine + Acetaldehyde (R00751, EC 4.1.2.48). Catalysed by threonine aldolase: Aeqsu_2961.
Acetate <=> Acetyl adenylate. ATP + Acetate <=> Diphosphate + Acetyl adenylate (R00316, EC 6.2.1.1). Catalysed by acetyl-CoA synthetase: Aeqsu_3201.
Acetyl adenylate <=> Acetyl-CoA. Acetyl adenylate + CoA <=> AMP + Acetyl-CoA (R00236, EC 6.2.1.1). Catalysed by acetyl-CoA synthetase: Aeqsu_3201.
Acetaldehyde <=> Acetate. Acetaldehyde + NAD+ + H2O <=> Acetate + NADH + H+ (R00710, EC 1.2.1.3). Catalysed by aldehyde dehydrogenase (NAD+): Aeqsu_0230.
alpha-D-Ribose 1,2-cyclic phosphate 5-phosphate <=> D-Ribose 1,5-bisphosphate. alpha-D-Ribose 1,2-cyclic phosphate 5-phosphate + H2O <=> D-Ribose 1,5-bisphosphate (R10205, EC 3.1.4.55). Catalysed by phosphoribosyl 1,2-cyclic phosphate phosphodiesterase: Aeqsu_2799.
Pyruvate <=> Acetyl-CoA. Pyruvate + CoA + NAD+ <=> Acetyl-CoA + CO2 + NADH + H+ (R00209, EC 1.2.1.104). Catalysed by pyruvate dehydrogenase E1 component subunit alpha: Aeqsu_1723; pyruvate dehydrogenase E1 component subunit beta: Aeqsu_0706; dihydrolipoyl dehydrogenase: Aeqsu_2621, Aeqsu_3053; pyruvate dehydrogenase E2 component (dihydrolipoyllysine-residue acetyltransferase): Aeqsu_1724.
Pyruvate <=> L-Cysteine. L-Cysteine + H2O <=> Hydrogen sulfide + Pyruvate + Ammonia (R00782, EC 4.4.1.13). Catalysed by cysteine-S-conjugate beta-lyase: Aeqsu_0253, Aeqsu_1556.
L-Cystine <=> Thiocysteine. L-Cystine + H2O <=> Pyruvate + Ammonia + Thiocysteine (R02408, EC 4.4.1.13). Catalysed by cysteine-S-conjugate beta-lyase: Aeqsu_0253, Aeqsu_1556.
L-Cysteate <=> 3-Sulfopyruvate. L-Cysteate + 2-Oxoglutarate <=> 3-Sulfopyruvate + L-Glutamate (R02433, EC 2.6.1.1). Catalysed by aspartate aminotransferase: Aeqsu_0451, Aeqsu_0519.
D-Alanine <=> D-Alanyl-D-alanine. ATP + 2 D-Alanine <=> ADP + Orthophosphate + D-Alanyl-D-alanine (R01150, EC 6.3.2.4). Catalysed by D-alanine-D-alanine ligase: Aeqsu_1948.
Pyruvate <=> Acetate. Pyruvate + Ubiquinone + H2O <=> Acetate + Ubiquinol + CO2 (R03145, EC 1.2.5.1). Catalysed by pyruvate dehydrogenase (quinone): Aeqsu_0023.
3-Sulfinylpyruvate <=> 3-Sulfino-L-alanine. 3-Sulfino-L-alanine + 2-Oxoglutarate <=> 3-Sulfinylpyruvate + L-Glutamate (R02619, EC 2.6.1.1). Catalysed by aspartate aminotransferase: Aeqsu_0451, Aeqsu_0519.
L-Cysteine + [Enzyme]-cysteine <=> [Enzyme]-S-sulfanylcysteine. [Enzyme]-cysteine + L-Cysteine <=> [Enzyme]-S-sulfanylcysteine + L-Alanine (R07460, EC 2.8.1.7). Catalysed by cysteine desulfurase: Aeqsu_2606.
Mercaptopyruvate <=> L-Cysteine. L-Cysteine + 2-Oxoglutarate <=> Mercaptopyruvate + Glutamate (R00896, EC 2.6.1.1). Catalysed by aspartate aminotransferase: Aeqsu_0451, Aeqsu_0519.
Methylglyoxal <=> Hydroxyacetone. Methylglyoxal + NADPH + H+ <=> Hydroxyacetone + NADP+ (R02528, EC 1.1.1.-). Catalysed by NADP-dependent alcohol dehydrogenase: Aeqsu_2693.
Phosphoenolpyruvate <=> Pyruvate. Nucleoside triphosphate + Pyruvate <=> NDP + Phosphoenolpyruvate (R02320, EC 2.7.1.40). Catalysed by pyruvate kinase: Aeqsu_1081.
2-Oxoglutarate <=> Succinyl-CoA. 2-Oxoglutarate + CoA + NAD+ <=> Succinyl-CoA + CO2 + NADH + H+ (R08549, EC 1.2.1.105). Catalysed by 2-oxoglutarate dehydrogenase E1 component: Aeqsu_1435; dihydrolipoyl dehydrogenase: Aeqsu_2621, Aeqsu_3053; 2-oxoglutarate dehydrogenase E2 component (dihydrolipoamide succinyltransferase): Aeqsu_1436, Aeqsu_1791, Aeqsu_2086.
D-Glutamate <=> D-Glutamine. D-Glutamine + H2O <=> D-Glutamate + Ammonia (R01579, EC 3.5.1.2). Catalysed by glutaminase: Aeqsu_2190.
2-Hydroxy-2,4-pentadienoate <=> 2-Hydroxy-6-oxonona-2,4-diene-1,9-dioate. 2-Hydroxy-2,4-pentadienoate + Succinate <=> 2-Hydroxy-6-oxonona-2,4-diene-1,9-dioate + H2O (R02603, EC 3.7.1.14). Catalysed by 2-hydroxy-6-oxonona-2,4-dienedioate hydrolase: Aeqsu_1870.
(S)-Methylmalonate semialdehyde <=> Methylmalonate. (S)-Methylmalonate semialdehyde + NAD+ + H2O <=> Methylmalonate + NADH + H+ (R03869, EC 1.2.1.3). Catalysed by aldehyde dehydrogenase (NAD+): Aeqsu_0230.
(S)-Methylmalonate semialdehyde <=> L-3-Aminoisobutanoate. L-3-Aminoisobutanoate + 2-Oxoglutarate <=> (S)-Methylmalonate semialdehyde + L-Glutamate (R04188, EC 2.6.1.22). Catalysed by 4-aminobutyrate aminotransferase / (S)-3-amino-2-methylpropionate transaminase / 5-aminovalerate transaminase: Aeqsu_2892.
(9Z,12Z,15Z)-Octadecatrienoic acid <=> Phosphatidylcholine. Phosphatidylcholine + H2O <=> 1-Acyl-sn-glycero-3-phosphocholine + (9Z,12Z,15Z)-Octadecatrienoic acid (R07859, EC 3.1.1.4). Catalysed by phospholipase A1/A2: Aeqsu_1958.
(9Z,12Z,15Z)-Octadecatrienoic acid <=> Phosphatidylcholine. Phosphatidylcholine + H2O <=> 2-Acyl-sn-glycero-3-phosphocholine + (9Z,12Z,15Z)-Octadecatrienoic acid (R07860, EC 3.1.1.32). Catalysed by phospholipase A1/A2: Aeqsu_1958.
Phenylpyruvate <=> 2-Hydroxyphenylacetate. Phenylpyruvate + Oxygen <=> 2-Hydroxyphenylacetate + CO2 (R01372, EC 1.13.11.27). Catalysed by 4-hydroxyphenylpyruvate dioxygenase: Aeqsu_1494.
L-Phenylalanine <=> 2-Phenylacetamide. L-Phenylalanine + Oxygen <=> 2-Phenylacetamide + CO2 (R00698, EC 1.11.1.21). Catalysed by catalase-peroxidase: Aeqsu_1387.
L-Phenylalanine <=> Phenethylamine. L-Phenylalanine <=> Phenethylamine + CO2 (R00699, EC 4.1.1.28). Catalysed by aromatic-L-amino-acid/L-tryptophan decarboxylase: Aeqsu_0771.
L-Phenylalanine <=> L-Tyrosine. Tetrahydrobiopterin + L-Phenylalanine + Oxygen <=> Dihydrobiopterin + L-Tyrosine + H2O (R01795, EC 1.14.16.1). Catalysed by phenylalanine-4-hydroxylase: Aeqsu_1773.
4-Coumaryl alcohol <=> p-Hydroxyphenyl lignin (R04007, EC 1.11.1.21). Catalysed by catalase-peroxidase: Aeqsu_1387.
Coniferyl alcohol <=> Guaiacyl lignin (R02596, EC 1.11.1.21). Catalysed by catalase-peroxidase: Aeqsu_1387.
Sinapyl alcohol <=> Syringyl lignin (R03919, EC 1.11.1.21). Catalysed by catalase-peroxidase: Aeqsu_1387.
Itaconate <=> Itaconyl-CoA. ATP + Itaconate + CoA <=> ADP + Orthophosphate + Itaconyl-CoA (R02404, EC 6.2.1.5). Catalysed by succinyl-CoA synthetase alpha subunit: Aeqsu_2654; succinyl-CoA synthetase beta subunit: Aeqsu_0057.
2-Aminomuconate <=> gamma-Oxalocrotonate. 2-Aminomuconate + H2O <=> gamma-Oxalocrotonate + Ammonia (R03887, EC 3.5.99.5). Catalysed by 2-aminomuconate deaminase: Aeqsu_0472.
GTP <=> Guanosine 3'-diphosphate 5'-triphosphate. ATP + GTP <=> AMP + Guanosine 3'-diphosphate 5'-triphosphate (R00429, EC 2.7.6.5). Catalysed by GTP diphosphokinase / guanosine-3',5'-bis(diphosphate) 3'-diphosphatase: Aeqsu_2296.
Guanosine 3'-diphosphate 5'-triphosphate <=> Guanosine 3',5'-bis(diphosphate). Guanosine 3'-diphosphate 5'-triphosphate + H2O <=> Guanosine 3',5'-bis(diphosphate) + Orthophosphate (R03409, EC 3.6.1.11, 3.6.1.40). Catalysed by exopolyphosphatase / guanosine-5'-triphosphate,3'-diphosphate pyrophosphatase: Aeqsu_2388.
Guanosine 3',5'-bis(diphosphate) <=> GDP. Guanosine 3',5'-bis(diphosphate) + H2O <=> GDP + Diphosphate (R00336, EC 3.1.7.2). Catalysed by GTP diphosphokinase / guanosine-3',5'-bis(diphosphate) 3'-diphosphatase: Aeqsu_2296.
GDP <=> GTP. GTP + Pyruvate <=> GDP + Phosphoenolpyruvate (R00430, EC 2.7.1.40). Catalysed by pyruvate kinase: Aeqsu_1081.
Xanthosine 5'-phosphate <=> Xanthosine. Xanthosine 5'-phosphate + H2O <=> Xanthosine + Orthophosphate (R02719, EC 3.1.3.5). Catalysed by 5'/3'-nucleotidase: Aeqsu_0567.
Xanthosine <=> Xanthine. Xanthosine + Orthophosphate <=> Xanthine + alpha-D-Ribose 1-phosphate (R02297, EC 2.4.2.1). Catalysed by purine-nucleoside phosphorylase: Aeqsu_0676; purine-nucleoside phosphorylase: Aeqsu_0156.
dGTP <=> dGMP. dGTP + H2O <=> dGMP + Diphosphate (R01855, EC 3.6.1.-). Catalysed by XTP/dITP diphosphohydrolase: Aeqsu_0235.
dGTP <=> Deoxyguanosine. dGTP + H2O <=> Deoxyguanosine + Triphosphate (R01856, EC 3.1.5.1). Catalysed by dGTPase: Aeqsu_1034.
Deoxyguanosine <=> dGMP. dGMP + H2O <=> Deoxyguanosine + Orthophosphate (R01968, EC 3.1.3.5). Catalysed by 5'/3'-nucleotidase: Aeqsu_0567.
Deoxyguanosine <=> Guanine. Deoxyguanosine + Orthophosphate <=> Guanine + 2-Deoxy-D-ribose 1-phosphate (R01969, EC 2.4.2.1). Catalysed by purine-nucleoside phosphorylase: Aeqsu_0676; purine-nucleoside phosphorylase: Aeqsu_0156.
Dihydrofolate <=> Folate. Dihydrofolate + NAD+ <=> Folate + NADH + H+ (R02235, EC 1.5.1.3). Catalysed by dihydrofolate reductase: Aeqsu_0718.
Folate <=> Tetrahydrofolate. Tetrahydrofolate + 2 NAD+ <=> Folate + 2 NADH + 2 H+ (R00937, EC 1.5.1.3). Catalysed by dihydrofolate reductase: Aeqsu_0718.
Folinic acid <=> 5,10-Methenyltetrahydrofolate. ATP + Folinic acid + H+ <=> ADP + Orthophosphate + 5,10-Methenyltetrahydrofolate (R02301, EC 6.3.3.2). Catalysed by 5-formyltetrahydrofolate cyclo-ligase: Aeqsu_1485.
Tetrahydrofolate <=> 10-Formyltetrahydrofolate. L-Methionyl-tRNA + 10-Formyltetrahydrofolate <=> Tetrahydrofolate + N-Formylmethionyl-tRNA (R03940, EC 2.1.2.9). Catalysed by methionyl-tRNA formyltransferase: Aeqsu_2411.
Tetrahydrofolate <=> 5,10-Methenyltetrahydrofolate. 5'-Phosphoribosylglycinamide + 5,10-Methenyltetrahydrofolate + H2O <=> 5'-Phosphoribosyl-N-formylglycinamide + Tetrahydrofolate (R04326, EC 2.1.2.2). Catalysed by phosphoribosylglycinamide formyltransferase 1: Aeqsu_1076.
Folate <=> Tetrahydrofolate. Tetrahydrofolate + 2 NADP+ <=> Folate + 2 NADPH + 2 H+ (R00940, EC 1.5.1.3). Catalysed by dihydrofolate reductase: Aeqsu_0718.
Dihydrofolate <=> Folate. Dihydrofolate + NADP+ <=> Folate + NADPH + H+ (R02236, EC 1.5.1.3). Catalysed by dihydrofolate reductase: Aeqsu_0718.
L-Methionine <=> Methanethiol. O-Acetyl-L-homoserine + Methanethiol <=> L-Methionine + Acetate (R00651, EC 2.5.1.49). Catalysed by O-acetylhomoserine (thiol)-lyase: Aeqsu_1834.
Adenosine <=> Adenine. Adenosine + Orthophosphate <=> Adenine + alpha-D-Ribose 1-phosphate (R01561, EC 2.4.2.1). Catalysed by purine-nucleoside phosphorylase: Aeqsu_0676; purine-nucleoside phosphorylase: Aeqsu_0156.
AMP <=> Adenine. AMP + Diphosphate <=> Adenine + 5-Phospho-alpha-D-ribose 1-diphosphate (R00190, EC 2.4.2.7). Catalysed by adenine phosphoribosyltransferase: Aeqsu_0415.
dATP <=> dADP. dATP + Pyruvate <=> dADP + Phosphoenolpyruvate (R01138, EC 2.7.1.40). Catalysed by pyruvate kinase: Aeqsu_1081.
dADP <=> dAMP. ATP + dAMP <=> ADP + dADP (R01547, EC 2.7.4.3). Catalysed by adenylate kinase: Aeqsu_0701.
dAMP <=> Deoxyadenosine. dAMP + H2O <=> Deoxyadenosine + Orthophosphate (R02088, EC 3.1.3.5). Catalysed by 5'/3'-nucleotidase: Aeqsu_0567.
Deoxyadenosine <=> Adenine. Deoxyadenosine + Orthophosphate <=> Adenine + 2-Deoxy-D-ribose 1-phosphate (R02557, EC 2.4.2.1). Catalysed by purine-nucleoside phosphorylase: Aeqsu_0676; purine-nucleoside phosphorylase: Aeqsu_0156.
dAMP <=> Deoxyadenosine. ATP + Deoxyadenosine <=> ADP + dAMP (R02089, EC 2.7.1.76). Catalysed by deoxyadenosine/deoxycytidine kinase: Aeqsu_1767.
L-Methionine <=> Methanethiol. L-Methionine + H2O <=> Methanethiol + Ammonia + 2-Oxobutanoate (R00654, EC 4.4.1.11). Catalysed by methionine-gamma-lyase: Aeqsu_3055.
L-Methionine <=> L-Methionine S-oxide. L-Methionine + Thioredoxin disulfide + H2O <=> L-Methionine S-oxide + Thioredoxin (R02025, EC 1.8.4.14). Catalysed by L-methionine (R)-S-oxide reductase: Aeqsu_0556.
Cob(I)yrinate a,c diamide <=> Adenosyl cobyrinate a,c diamide. Cob(I)yrinate a,c diamide + ATP <=> Adenosyl cobyrinate a,c diamide + Triphosphate (R05220, EC 2.5.1.17). Catalysed by cob(I)alamin adenosyltransferase: Aeqsu_2215.
1-(5'-Phosphoribosyl)-5-amino-4-imidazolecarboxamide <=> 5-Amino-4-imidazolecarboxyamide. 1-(5'-Phosphoribosyl)-5-amino-4-imidazolecarboxamide + Diphosphate <=> 5-Amino-4-imidazolecarboxyamide + 5-Phospho-alpha-D-ribose 1-diphosphate (R04378, EC 2.4.2.7). Catalysed by adenine phosphoribosyltransferase: Aeqsu_0415.
Hypoxanthine <=> Deoxyinosine. Deoxyinosine + Orthophosphate <=> Hypoxanthine + 2-Deoxy-D-ribose 1-phosphate (R02748, EC 2.4.2.1). Catalysed by purine-nucleoside phosphorylase: Aeqsu_0676; purine-nucleoside phosphorylase: Aeqsu_0156.
Dimethylallyl diphosphate <=> tRNA containing 6-isopentenyladenosine. Dimethylallyl diphosphate + tRNA adenine <=> Diphosphate + tRNA containing 6-isopentenyladenosine (R01122, EC 2.5.1.75). Catalysed by tRNA dimethylallyltransferase: Aeqsu_3217.
3-Methyl-2-oxobutanoic acid <=> L-Valine. L-Valine + H2O + NAD+ <=> 3-Methyl-2-oxobutanoic acid + Ammonia + NADH + H+ (R01434, EC 1.4.1.9). Catalysed by leucine dehydrogenase: Aeqsu_0321.
3-Methyl-2-oxobutanoic acid <=> [Dihydrolipoyllysine-residue (2-methylpropanoyl)transferase] S-(2-methylpropanoyl)dihydrolipoyllysine. 3-Methyl-2-oxobutanoic acid + Enzyme N6-(lipoyl)lysine <=> [Dihydrolipoyllysine-residue (2-methylpropanoyl)transferase] S-(2-methylpropanoyl)dihydrolipoyllysine + CO2 (R01701, EC 1.2.4.4). Catalysed by 2-oxoisovalerate dehydrogenase E1 component: Aeqsu_1792, Aeqsu_2718.
2-Oxobutanoate <=> 2-(alpha-Hydroxypropyl)thiamine diphosphate. 2-Oxobutanoate + Thiamin diphosphate <=> 2-(alpha-Hydroxypropyl)thiamine diphosphate + CO2 (R10996, EC 1.2.4.4). Catalysed by 2-oxoisovalerate dehydrogenase E1 component: Aeqsu_1792, Aeqsu_2718.
2-(alpha-Hydroxypropyl)thiamine diphosphate <=> Enzyme N6-(S-propyldihydrolipoyl)lysine. 2-(alpha-Hydroxypropyl)thiamine diphosphate + Enzyme N6-(lipoyl)lysine <=> Enzyme N6-(S-propyldihydrolipoyl)lysine + Thiamin diphosphate (R10997, EC 1.2.4.4). Catalysed by 2-oxoisovalerate dehydrogenase E1 component: Aeqsu_1792, Aeqsu_2718.
(S)-3-Methyl-2-oxopentanoic acid <=> L-Isoleucine. L-Isoleucine + NAD+ + H2O <=> (S)-3-Methyl-2-oxopentanoic acid + Ammonia + NADH + H+ (R02196, EC 1.4.1.9). Catalysed by leucine dehydrogenase: Aeqsu_0321.
(S)-3-Methyl-2-oxopentanoic acid <=> [Dihydrolipoyllysine-residue (2-methylpropanoyl)transferase] S-(2-methylbutanoyl)dihydrolipoyllysine. (S)-3-Methyl-2-oxopentanoic acid + Enzyme N6-(lipoyl)lysine <=> [Dihydrolipoyllysine-residue (2-methylpropanoyl)transferase] S-(2-methylbutanoyl)dihydrolipoyllysine + CO2 (R04225, EC 1.2.4.4). Catalysed by 2-oxoisovalerate dehydrogenase E1 component: Aeqsu_1792, Aeqsu_2718.
D-Fructose 1-phosphate <=> Glycerone phosphate. D-Fructose 1-phosphate <=> Glycerone phosphate + D-Glyceraldehyde (R02568, EC 4.1.2.13). Catalysed by fructose-bisphosphate aldolase, class II: Aeqsu_0528.
CTP <=> CMP. CTP + H2O <=> CMP + Diphosphate (R00515, EC 3.6.1.-). Catalysed by nucleoside triphosphate pyrophosphatase: Aeqsu_2985.
CMP <=> Cytidine. CMP + H2O <=> Cytidine + Orthophosphate (R00511, EC 3.1.3.5). Catalysed by 5'/3'-nucleotidase: Aeqsu_0567.
Cytidine <=> Uridine. Cytidine + H2O <=> Uridine + Ammonia (R01878, EC 3.5.4.5). Catalysed by cytidine deaminase: Aeqsu_1722.
CMP <=> Cytidine. ATP + Cytidine <=> ADP + CMP (R00513, EC 2.7.1.48). Catalysed by uridine kinase: Aeqsu_2507.
CMP <=> Cytidine. UTP + Cytidine <=> UDP + CMP (R00516). Catalysed by uridine kinase: Aeqsu_2507.
CMP <=> Cytidine. GTP + Cytidine <=> GDP + CMP (R00517, EC 2.7.1.48). Catalysed by uridine kinase: Aeqsu_2507.
CMP <=> Cytidine. dATP + Cytidine <=> dADP + CMP (R01548). Catalysed by uridine kinase: Aeqsu_2507.
CMP <=> Cytidine. dGTP + Cytidine <=> dGDP + CMP (R02091). Catalysed by uridine kinase: Aeqsu_2507.
CMP <=> Cytidine. dCTP + Cytidine <=> dCDP + CMP (R02371). Catalysed by uridine kinase: Aeqsu_2507.
CMP <=> Cytidine. dUTP + Cytidine <=> dUDP + CMP (R02372). Catalysed by uridine kinase: Aeqsu_2507.
CDP <=> CMP. ATP + CMP <=> ADP + CDP (R00512, EC 2.7.4.25). Catalysed by CMP/dCMP kinase: Aeqsu_2631.
dUMP <=> dCMP. dCMP + H2O <=> dUMP + Ammonia (R01663, EC 3.5.4.12). Catalysed by dCMP deaminase: Aeqsu_0995.
D-Serine <=> Pyruvate. D-Serine <=> Pyruvate + Ammonia (R00221, EC 4.3.1.18). Catalysed by D-serine dehydratase: Aeqsu_0722.
L-Serine <=> Dehydroalanine. L-Serine <=> Dehydroalanine + H2O (R00590, EC 4.3.1.17). Catalysed by L-serine dehydratase: Aeqsu_2573.
L-Serine <=> L-Cysteine. L-Serine + Hydrogen sulfide <=> L-Cysteine + H2O (R00891, EC 4.2.1.22). Catalysed by cystathionine beta-synthase: Aeqsu_1987, Aeqsu_2814.
L-Serine <=> 5,10-Methylenetetrahydromethanopterin. L-Serine + 5,6,7,8-Tetrahydromethanopterin <=> 5,10-Methylenetetrahydromethanopterin + Glycine + H2O (R09099, EC 2.1.2.1). Catalysed by glycine hydroxymethyltransferase: Aeqsu_2459.
Chitobiose <=> N-Acetyl-D-glucosamine. Chitobiose + H2O <=> 2 N-Acetyl-D-glucosamine (R00022, EC 3.2.1.52). Catalysed by beta-N-acetylhexosaminidase: Aeqsu_2742; hexosaminidase: Aeqsu_1088.
Uroporphyrinogen I <=> Coproporphyrinogen I. Uroporphyrinogen I <=> Coproporphyrinogen I + 4 CO2 (R04972, EC 4.1.1.37). Catalysed by uroporphyrinogen decarboxylase: Aeqsu_1313.
Protoporphyrin <=> Magnesium protoporphyrin. ATP + Protoporphyrin + Magnesium cation + H2O <=> ADP + Orthophosphate + Magnesium protoporphyrin + 2 H+ (R03877, EC 6.6.1.1). Catalysed by magnesium chelatase subunit I: Aeqsu_3043.
Heme <=> Heme O. Heme + H2O + trans,trans-Farnesyl diphosphate <=> Heme O + Diphosphate (R07411, EC 2.5.1.141). Catalysed by heme o synthase: Aeqsu_0879.
Heme O <=> Heme A. Heme O + H2O + 2 Acceptor <=> Heme A + 2 Reduced acceptor (R07412, EC 1.17.99.9). Catalysed by heme a synthase: Aeqsu_2267.
alpha-D-Ribose 1-phosphate <=> D-Ribose 5-phosphate (R01057, EC 5.4.2.2). Catalysed by phosphoglucomutase: Aeqsu_2435.
UMP <=> UTP. UTP + H2O <=> UMP + Diphosphate (R00662, EC 3.6.1.-). Catalysed by nucleoside triphosphate pyrophosphatase: Aeqsu_2985.
UMP <=> Uridine. UMP + H2O <=> Uridine + Orthophosphate (R00963, EC 3.1.3.5). Catalysed by 5'/3'-nucleotidase: Aeqsu_0567.
UMP <=> Uracil. UMP + Diphosphate <=> Uracil + 5-Phospho-alpha-D-ribose 1-diphosphate (R00966, EC 2.4.2.9). Catalysed by uracil phosphoribosyltransferase: Aeqsu_0209; pyrimidine operon attenuation protein / uracil phosphoribosyltransferase: Aeqsu_0290, Aeqsu_2764.
UMP <=> Uridine. UTP + Uridine <=> UDP + UMP (R00967). Catalysed by uridine kinase: Aeqsu_2507.
UMP <=> Uridine. GTP + Uridine <=> GDP + UMP (R00968, EC 2.7.1.48). Catalysed by uridine kinase: Aeqsu_2507.
UMP <=> Uridine. ITP + Uridine <=> IDP + UMP (R00970). Catalysed by uridine kinase: Aeqsu_2507.
UMP <=> Uridine. dGTP + Uridine <=> dGDP + UMP (R01880). Catalysed by uridine kinase: Aeqsu_2507.
UMP <=> Uridine. dTTP + Uridine <=> dTDP + UMP (R02097). Catalysed by uridine kinase: Aeqsu_2507.
UMP <=> Uridine. dCTP + Uridine <=> dCDP + UMP (R02327). Catalysed by uridine kinase: Aeqsu_2507.
UMP <=> Uridine. dUTP + Uridine <=> dUDP + UMP (R02332). Catalysed by uridine kinase: Aeqsu_2507.
